One subsystem of 5C01 (sirno/niche_expansion_data), a genome-scale metabolic model of an organism or community that the file does not name: 3 reactions and 6 genes.
The model file names no subsystems; reactions are grouped by the subsystem or pathway that their identifiers have in BiGG, VMH, KEGG or MetaCyc, so a group may be only a fragment of its pathway.

1. Glyoxalate carboligase, EC 4.1.1.47
   2 Glyoxylate + H+ -> 2-Hydroxy-3-oxopropanoate + CO2  (cytosol)
   Genes: SEED_fig_1060_9_peg_3100 and SEED_fig_1060_9_peg_980

2. Glycolate dehydrogenase (NAD), EC 1.1.1.79
   Glyoxylate + H+ + Nicotinamide adenine dinucleotide - reduced -> Glycolate + Nicotinamide adenine dinucleotide  (cytosol)
   Genes: SEED_fig_1060_9_peg_1068 or SEED_fig_1060_9_peg_1636 or SEED_fig_1060_9_peg_3078 or SEED_fig_1060_9_peg_376

3. Glycolate dehydrogenase (NADP), EC 1.1.1.79
   Glyoxylate + H+ + Nicotinamide adenine dinucleotide phosphate - reduced -> Glycolate + Nicotinamide adenine dinucleotide phosphate  (cytosol)
   Genes: SEED_fig_1060_9_peg_1068 or SEED_fig_1060_9_peg_1636 or SEED_fig_1060_9_peg_376

Genes: SEED_fig_1060_9_peg_3100, SEED_fig_1060_9_peg_980, SEED_fig_1060_9_peg_1068, SEED_fig_1060_9_peg_1636, SEED_fig_1060_9_peg_3078, SEED_fig_1060_9_peg_376

Subsystem: Glyoxylate Metabolism